Phospholipid Biosynthesis CL(10:0/16:0/18:0/22:1(9Z)) (PW756809)

Organism: Escherichia coli
Category: Metabolic

Summary:
Phospholipids are membrane components in E. coli. The major phospholipids of E. coli are phosphatidylethanolamine, phosphatidylglycerol and cardiolipin. All phospholipids contain sn-glycerol-3-phosphate esterified with fatty acids at the sn-1 and sn-2 positions. The reaction starts from a glycerone phosphate (dihydroxyacetone phosphate) produced in glycolysis. The glycerone phosphate is transformed to a sn-glycerol 3-phosphate (glycerol 3 phosphate) by NADPH driven glycerol-3-phosphate dehydrogenase. Sn-glycerol 3-phosphate is transformed to a 1-acyl-sn-glycerol 3-phosphate(1-oleyl-2-lyso-phosphatidate , 1-palmitoylglycerol 3-phosphate , 1-stearoyl-sn-glycerol 3-phosphate). This can be achieve by a sn-glycerol-3-phosphate 1-0-acyltransferase that interacts either with a long-chain acyl-CoA or with an acyl-[acp]. The 1-acyl-sn-glycerol 3-phosphate is transformed into a 1,2-diacyl-sn-glycerol 3-phosphate through a 1-acylglycerol-3-phosphate O-acyltransferase. This compound is then converted into a CPD-diacylglycerol through a CTP (phosphatidate cytididyltransferase. CPD-diacylglycerol can be transformed either to a L-1-phosphatidylserine or a L-1-phosphatidylglycerol-phosphate through a phosphatidylserine synthase or a phosphatidylglycerophosphate synthase respectively. The L-1-phosphatidylserine transforms into L-1-phosphatidylethanolamine through a phosphatidylserine decarboxylase, o the other hand L-1-phosphatidylglycerol-phosphate gets transformed into a L-1-phosphatidyl-glycerol through a phosphatidylglycerophosphatase. These 2 products combines produce a cardiolipin and a ethanolamine. The L-1 phosphatidyl-glycerol can also interact with cardiolipin synthase resulting in a glycerol and a cardiolipin.

References:
PMID 26443744